One subsystem of 2702.495 (emmamglass/bacterialvaginosis_interactions), a genome-scale metabolic model of Gardnerella vaginalis: 6 reactions and 3 genes.
The model file names no subsystems; reactions are grouped by the subsystem or pathway that their identifiers have in BiGG, VMH, KEGG or MetaCyc, so a group may be only a fragment of its pathway.
The model names genes by KEGG entries, such as vir:X953_15095. These are probably homologs, not this organism's own genes.

1. Sulfatide sulfohydrolase, EC 3.1.6.1, 3.1.6.8
   Sulfatide + H2O <=> Sulfate + H+ + Cerebroside  (cytosol)
   Genes: vir:X953_15095

2. Acylneuraminyl hydrolase, EC 3.2.1.18
   Cerebroside + 5-acetamido-3,5-dideoxy-D-glycero-beta-D-galacto-non-2-ulopyranosonate <=> GM4 + H2O  (cytosol)
   Genes: gvh:HMPREF9231_0063

3. R06099, EC 3.2.1.23
   LacCer + H2O <=> alpha-D-Galactose + Glucocerebroside  (cytosol)
   Genes: soi:I872_08150

4. ATP:sphinganine 1-phosphotransferase, EC 2.7.1.91
   Sphinganine + ATP <=> Sphinganine 1-phosphate + ADP + H+  (cytosol)

5. Sphinganine:NADP+ 3-oxidoreductase, EC 1.1.1.102
   NADP + Sphinganine <=> 3-Dehydrosphinganine + NADPH + H+  (cytosol)

6. Palmitoyl-CoA:L-serine C-palmitoyltransferase (decarboxylating), EC 2.3.1.50
   L-Serine + H+ + Palmitoyl-CoA <=> 3-Dehydrosphinganine + CoA + CO2  (cytosol)

Subsystem: Sphingolipid metabolism